Pathway: Biosynthesis of secondary metabolites - Agromyces archimandritae (part 1 of 2)
KEGG pathway aarc01110
Organism: Agromyces archimandritae (Prokaryotes > Bacteria > Actinomycetota > Agromyces)
The steps and any description are KEGG's general ones. This genome's genes are matched to them by orthology.
Class: Pathway map

Valine/isoleucine biosynthesis, pyruvate => valine / 2-oxobutanoate => isoleucine (module M00019, complete in this genome):
1. Pyruvate <=> (S)-2-Acetolactate. (S)-2-Acetolactate + CO2 <=> 2 Pyruvate (R00226, EC 2.2.1.6). Catalysed by acetolactate synthase I/II/III large subunit: G127AT_13890; acetolactate synthase I/III small subunit: ilvN (G127AT_13895).
2. (S)-2-Acetolactate <=> 3-Hydroxy-3-methyl-2-oxobutanoic acid (R05071, EC 1.1.1.86). Catalysed by ketol-acid reductoisomerase: ilvC (G127AT_13900).
3. 3-Hydroxy-3-methyl-2-oxobutanoic acid <=> (R)-2,3-Dihydroxy-3-methylbutanoate. (R)-2,3-Dihydroxy-3-methylbutanoate + NADP+ <=> 3-Hydroxy-3-methyl-2-oxobutanoic acid + NADPH + H+ (R04440, EC 1.1.1.86). Catalysed by ketol-acid reductoisomerase: ilvC.
* Alternative to steps 2-3: (S)-2-Acetolactate => (R)-2,3-Dihydroxy-3-methylbutanoate. (R)-2,3-Dihydroxy-3-methylbutanoate + NADP+ <=> (S)-2-Acetolactate + NADPH + H+ (R04439, EC 1.1.1.86). Catalysed by ketol-acid reductoisomerase: ilvC.
4. (R)-2,3-Dihydroxy-3-methylbutanoate <=> 3-Methyl-2-oxobutanoic acid. (R)-2,3-Dihydroxy-3-methylbutanoate <=> 3-Methyl-2-oxobutanoic acid + H2O (R04441, EC 4.2.1.9). Catalysed by dihydroxy-acid dehydratase: ilvD (G127AT_13885).
5. 3-Methyl-2-oxobutanoic acid <=> L-Valine. L-Valine + 2-Oxoglutarate <=> 3-Methyl-2-oxobutanoic acid + L-Glutamate (R01214, EC 2.6.1.42). Catalysed by branched-chain amino acid aminotransferase: G127AT_13960.
6. New starting compound: 2-Oxobutanoate <=> (S)-2-Aceto-2-hydroxybutanoate. Pyruvate + 2-Oxobutanoate <=> (S)-2-Aceto-2-hydroxybutanoate + CO2 (R08648, EC 2.2.1.6). Catalysed by acetolactate synthase I/II/III large subunit: G127AT_13890; acetolactate synthase I/III small subunit: ilvN.
7. (S)-2-Aceto-2-hydroxybutanoate <=> (R)-3-Hydroxy-3-methyl-2-oxopentanoate (R05069, EC 1.1.1.86). Catalysed by ketol-acid reductoisomerase: ilvC.
8. (R)-3-Hydroxy-3-methyl-2-oxopentanoate <=> (R)-2,3-Dihydroxy-3-methylpentanoate. (R)-2,3-Dihydroxy-3-methylpentanoate + NADP+ <=> (R)-3-Hydroxy-3-methyl-2-oxopentanoate + NADPH + H+ (R05068, EC 1.1.1.86). Catalysed by ketol-acid reductoisomerase: ilvC.
9. (R)-2,3-Dihydroxy-3-methylpentanoate <=> (S)-3-Methyl-2-oxopentanoic acid. (R)-2,3-Dihydroxy-3-methylpentanoate <=> (S)-3-Methyl-2-oxopentanoic acid + H2O (R05070, EC 4.2.1.9). Catalysed by dihydroxy-acid dehydratase: ilvD.
10. (S)-3-Methyl-2-oxopentanoic acid <=> L-Isoleucine. L-Isoleucine + 2-Oxoglutarate <=> (S)-3-Methyl-2-oxopentanoic acid + L-Glutamate (R02199, EC 2.6.1.42). Catalysed by branched-chain amino acid aminotransferase: G127AT_13960.

Glyoxylate cycle (module M00012, complete in this genome):
1. Acetyl-CoA + Oxaloacetate <=> Citrate. Citrate + CoA <=> Acetyl-CoA + H2O + Oxaloacetate (R00351, EC 2.3.3.1). Catalysed by citrate synthase: G127AT_08780, G127AT_13365.
2. Citrate <=> cis-Aconitate. Citrate <=> cis-Aconitate + H2O (R01325, EC 4.2.1.3). Catalysed by aconitate hydratase: acnA (G127AT_15165).
3. cis-Aconitate <=> Isocitrate. Isocitrate <=> cis-Aconitate + H2O (R01900, EC 4.2.1.3). Catalysed by aconitate hydratase: acnA.
4. Isocitrate <=> Glyoxylate. Isocitrate <=> Succinate + Glyoxylate (R00479, EC 4.1.3.1). Catalysed by isocitrate/methylisocitrate lyase: aceA (G127AT_10255).
5. Acetyl-CoA + Glyoxylate <=> (S)-Malate. (S)-Malate + CoA <=> Acetyl-CoA + H2O + Glyoxylate (R00472, EC 2.3.3.9). Catalysed by malate synthase: aceB (G127AT_10260).
6. (S)-Malate <=> Oxaloacetate. (S)-Malate + NAD+ <=> Oxaloacetate + NADH + H+ (R00342, EC 1.1.1.37). Catalysed by malate dehydrogenase: G127AT_05105.

Threonine biosynthesis, aspartate => homoserine => threonine (module M00018, complete in this genome):
1. L-Aspartate <=> 4-Phospho-L-aspartate. ATP + L-Aspartate <=> ADP + 4-Phospho-L-aspartate (R00480, EC 2.7.2.4). Catalysed by aspartate kinase: G127AT_11280.
2. 4-Phospho-L-aspartate <=> L-Aspartate 4-semialdehyde. L-Aspartate 4-semialdehyde + Orthophosphate + NADP+ <=> 4-Phospho-L-aspartate + NADPH + H+ (R02291, EC 1.2.1.11). Catalysed by aspartate-semialdehyde dehydrogenase: G127AT_11285.
3. L-Aspartate 4-semialdehyde <=> L-Homoserine. L-Homoserine + NAD+ <=> L-Aspartate 4-semialdehyde + NADH + H+ (R01773, EC 1.1.1.3). Catalysed by homoserine dehydrogenase: G127AT_02735. Alternatively: L-Homoserine + NADP+ <=> L-Aspartate 4-semialdehyde + NADPH + H+ (R01775, EC 1.1.1.3). Catalysed by homoserine dehydrogenase: G127AT_02735.
4. L-Homoserine <=> O-Phospho-L-homoserine. ATP + L-Homoserine <=> ADP + O-Phospho-L-homoserine (R01771, EC 2.7.1.39). Catalysed by homoserine kinase: G127AT_02730.
5. O-Phospho-L-homoserine <=> L-Threonine. O-Phospho-L-homoserine + H2O <=> L-Threonine + Orthophosphate (R01466, EC 4.2.3.1). Catalysed by threonine synthase: G127AT_13620.

Ornithine-ammonia cycle (module M00978, complete in this genome):
1. Ammonia <=> L-Glutamine. ATP + L-Glutamate + Ammonia <=> ADP + Orthophosphate + L-Glutamine (R00253, EC 6.3.1.2). Catalysed by glutamine synthetase: glnA (G127AT_00635), G127AT_00645, G127AT_02245.
2. L-Glutamine <=> Carbamoyl phosphate. 2 ATP + L-Glutamine + HCO3- + H2O <=> 2 ADP + Orthophosphate + L-Glutamate + Carbamoyl phosphate (R00575, EC 6.3.5.5). Catalysed by carbamoyl-phosphate synthase large subunit: carB (G127AT_15455); carbamoyl-phosphate synthase small subunit: carA (G127AT_15450).
3. Carbamoyl phosphate <=> L-Citrulline. Carbamoyl phosphate + L-Ornithine <=> Orthophosphate + L-Citrulline (R01398, EC 2.1.3.3). Catalysed by ornithine carbamoyltransferase: argF (G127AT_01730).
4. L-Citrulline <=> N-(L-Arginino)succinate. ATP + L-Citrulline + L-Aspartate <=> AMP + Diphosphate + N-(L-Arginino)succinate (R01954, EC 6.3.4.5). Catalysed by argininosuccinate synthase: argG (G127AT_06655).
5. N-(L-Arginino)succinate <=> L-Arginine. N-(L-Arginino)succinate <=> Fumarate + L-Arginine (R01086, EC 4.3.2.1). Catalysed by argininosuccinate lyase: argH (G127AT_01725).
6. L-Arginine <=> CO2 + Ammonia. L-Arginine + 2 H2O <=> L-Ornithine + CO2 + 2 Ammonia (R13308, EC 3.5.3.27). Catalysed by arginine dihydrolase: G127AT_08895.

Leucine biosynthesis, 2-oxoisovalerate => 2-oxoisocaproate (module M00432, complete in this genome):
1. 3-Methyl-2-oxobutanoic acid + Acetyl-CoA <=> alpha-Isopropylmalate. alpha-Isopropylmalate + CoA <=> Acetyl-CoA + 3-Methyl-2-oxobutanoic acid + H2O (R01213, EC 2.3.3.13). Catalysed by 2-isopropylmalate synthase: leuA (G127AT_00905).
2. alpha-Isopropylmalate <=> (2R,3S)-3-Isopropylmalate. alpha-Isopropylmalate <=> 2-Isopropylmaleate + H2O (R03968, EC 4.2.1.33). Catalysed by 3-isopropylmalate/(R)-2-methylmalate dehydratase large subunit: leuC (G127AT_14425); 3-isopropylmalate/(R)-2-methylmalate dehydratase small subunit: leuD (G127AT_14430). Then: (2R,3S)-3-Isopropylmalate <=> 2-Isopropylmaleate + H2O (R04001, EC 4.2.1.33). Catalysed by 3-isopropylmalate/(R)-2-methylmalate dehydratase large subunit: leuC; 3-isopropylmalate/(R)-2-methylmalate dehydratase small subunit: leuD.
3. (2R,3S)-3-Isopropylmalate => 4-Methyl-2-oxopentanoate. (2R,3S)-3-Isopropylmalate + NAD+ <=> (2S)-2-Isopropyl-3-oxosuccinate + NADH + H+ (R04426, EC 1.1.1.85). Catalysed by 3-isopropylmalate dehydrogenase: G127AT_13955. Then: 4-Methyl-2-oxopentanoate + CO2 <=> (2S)-2-Isopropyl-3-oxosuccinate (R01652). Non-enzymatic.

Cysteine biosynthesis, serine => cysteine (module M00021, complete in this genome):
1. L-Serine <=> O-Acetyl-L-serine. L-Serine + Acetyl-CoA <=> O-Acetyl-L-serine + CoA (R00586, EC 2.3.1.30). Catalysed by serine O-acetyltransferase: cysE (G127AT_02715).
2. O-Acetyl-L-serine + Hydrogen sulfide <=> L-Cysteine. O-Acetyl-L-serine + Hydrogen sulfide <=> L-Cysteine + Acetate (R00897, EC 2.5.1.47). Catalysed by cysteine synthase: cysK (G127AT_02710).

Histidine biosynthesis, PRPP => histidine (module M00026, partly present):
1. 5-Phospho-alpha-D-ribose 1-diphosphate <=> 1-(5-Phospho-D-ribosyl)-ATP. 1-(5-Phospho-D-ribosyl)-ATP + Diphosphate <=> ATP + 5-Phospho-alpha-D-ribose 1-diphosphate (R01071, EC 2.4.2.17). Catalysed by ATP phosphoribosyltransferase: G127AT_15510.
2. 1-(5-Phospho-D-ribosyl)-ATP <=> Phosphoribosyl-AMP. 1-(5-Phospho-D-ribosyl)-ATP + H2O <=> Phosphoribosyl-AMP + Diphosphate (R04035, EC 3.6.1.31). Catalysed by phosphoribosyl-ATP pyrophosphohydrolase: G127AT_15505.
3. Phosphoribosyl-AMP <=> 5-(5-Phospho-D-ribosylaminoformimino)-1-(5-phosphoribosyl)-imidazole-4-carboxamide. Reaction R04037. No gene is listed for this step.
4. 5-(5-Phospho-D-ribosylaminoformimino)-1-(5-phosphoribosyl)-imidazole-4-carboxamide <=> N-(5'-Phospho-D-1'-ribulosylformimino)-5-amino-1-(5''-phospho-D-ribosyl)-4-imidazolecarboxamide (R04640, EC 5.3.1.16). Catalysed by phosphoribosyl isomerase A: priA (G127AT_01830).
5. N-(5'-Phospho-D-1'-ribulosylformimino)-5-amino-1-(5''-phospho-D-ribosyl)-4-imidazolecarboxamide <=> D-erythro-1-(Imidazol-4-yl)glycerol 3-phosphate. N-(5'-Phospho-D-1'-ribulosylformimino)-5-amino-1-(5''-phospho-D-ribosyl)-4-imidazolecarboxamide + L-Glutamine <=> D-erythro-1-(Imidazol-4-yl)glycerol 3-phosphate + 1-(5'-Phosphoribosyl)-5-amino-4-imidazolecarboxamide + L-Glutamate (R04558, EC 4.3.2.10). Catalysed by imidazole glycerol-phosphate synthase subunit HisF: hisF (G127AT_15515); imidazole glycerol-phosphate synthase subunit HisH: hisH (G127AT_01835).
6. D-erythro-1-(Imidazol-4-yl)glycerol 3-phosphate <=> 3-(Imidazol-4-yl)-2-oxopropyl phosphate. D-erythro-1-(Imidazol-4-yl)glycerol 3-phosphate <=> 3-(Imidazol-4-yl)-2-oxopropyl phosphate + H2O (R03457, EC 4.2.1.19). Catalysed by imidazoleglycerol-phosphate dehydratase: hisB (G127AT_01840).
7. 3-(Imidazol-4-yl)-2-oxopropyl phosphate <=> L-Histidinol phosphate. L-Histidinol phosphate + 2-Oxoglutarate <=> 3-(Imidazol-4-yl)-2-oxopropyl phosphate + L-Glutamate (R03243, EC 2.6.1.9). Catalysed by histidinol-phosphate aminotransferase: G127AT_01845, G127AT_07925.
8. L-Histidinol phosphate <=> L-Histidinol. L-Histidinol phosphate + H2O <=> L-Histidinol + Orthophosphate (R03013, EC 3.1.3.15). Catalysed by histidinol-phosphatase: G127AT_13825.
9. L-Histidinol <=> L-Histidinal. L-Histidinol + NAD+ <=> L-Histidinal + NADH + H+ (R03012, EC 1.1.1.23). Catalysed by histidinol dehydrogenase: hisD (G127AT_01120).
10. L-Histidinal <=> L-Histidine. L-Histidinal + H2O + NAD+ <=> L-Histidine + NADH + H+ (R01163, EC 1.1.1.23). Catalysed by histidinol dehydrogenase: hisD.

Heme biosynthesis, plants and bacteria, glutamate => heme (module M00121, partly present):
1. L-Glutamate <=> L-Glutamyl-tRNA(Glu). tRNA(Glu) + L-Glutamate + ATP <=> L-Glutamyl-tRNA(Glu) + Diphosphate + AMP (R05578, EC 6.1.1.17). Catalysed by glutamyl-tRNA synthetase: G127AT_13980.
2. L-Glutamyl-tRNA(Glu) <=> (S)-4-Amino-5-oxopentanoate. L-Glutamyl-tRNA(Glu) + NADPH + H+ <=> (S)-4-Amino-5-oxopentanoate + tRNA(Glu) + NADP+ (R04109, EC 1.2.1.70). Catalysed by glutamyl-tRNA reductase: G127AT_08640.
3. (S)-4-Amino-5-oxopentanoate <=> 5-Aminolevulinate. 5-Aminolevulinate <=> (S)-4-Amino-5-oxopentanoate (R02272, EC 5.4.3.8). Catalysed by glutamate-1-semialdehyde 2,1-aminomutase: hemL (G127AT_08700).
4. 5-Aminolevulinate <=> Porphobilinogen. 2 5-Aminolevulinate <=> Porphobilinogen + 2 H2O (R00036, EC 4.2.1.24). Catalysed by porphobilinogen synthase: hemB (G127AT_08695).
5. Porphobilinogen <=> Hydroxymethylbilane. 4 Porphobilinogen + H2O <=> Hydroxymethylbilane + 4 Ammonia (R00084, EC 2.5.1.61). Catalysed by hydroxymethylbilane synthase: hemC (G127AT_08685).
6. Hydroxymethylbilane <=> Uroporphyrinogen III. Hydroxymethylbilane <=> Uroporphyrinogen III + H2O (R03165, EC 4.2.1.75). Catalysed by uroporphyrinogen-III synthase: G127AT_14625.
7. Uroporphyrinogen III <=> Coproporphyrinogen III. Uroporphyrinogen III <=> Coproporphyrinogen III + 4 CO2 (R03197, EC 4.1.1.37). Catalysed by uroporphyrinogen decarboxylase: hemE (G127AT_08645).
8. Coproporphyrinogen III <=> Protoporphyrinogen IX. Reaction R03220 or R06895. No gene is listed for this step.
9. Protoporphyrinogen IX <=> Protoporphyrin. Protoporphyrinogen IX + 3 Oxygen <=> Protoporphyrin + 3 Hydrogen peroxide (R03222, EC 1.3.3.4). Catalysed by protoporphyrinogen/coproporphyrinogen III oxidase: G127AT_08635, hemG (G127AT_08650).
10. Protoporphyrin <=> Heme. Protoporphyrin + Fe2+ <=> Heme + 2 H+ (R00310, EC 4.98.1.1). Catalysed by protoporphyrin/coproporphyrin ferrochelatase: G127AT_08680.

Riboflavin biosynthesis, plants and bacteria, GTP => riboflavin/FMN/FAD (module M00125, partly present):
1. GTP <=> 2,5-Diamino-6-(5-phospho-D-ribosylamino)pyrimidin-4(3H)-one. GTP + 4 H2O <=> Formate + 2,5-Diamino-6-(5-phospho-D-ribosylamino)pyrimidin-4(3H)-one + 2 Orthophosphate (R00425, EC 3.5.4.25). Catalysed by 3,4-dihydroxy 2-butanone 4-phosphate synthase / GTP cyclohydrolase II: ribA (G127AT_03680).
2. 2,5-Diamino-6-(5-phospho-D-ribosylamino)pyrimidin-4(3H)-one <=> 5-Amino-6-(5'-phosphoribosylamino)uracil. 2,5-Diamino-6-(5-phospho-D-ribosylamino)pyrimidin-4(3H)-one + H2O <=> 5-Amino-6-(5'-phosphoribosylamino)uracil + Ammonia (R03459, EC 3.5.4.26). Catalysed by diaminohydroxyphosphoribosylaminopyrimidine deaminase / 5-amino-6-(5-phosphoribosylamino)uracil reductase: ribD (G127AT_03670).
3. 5-Amino-6-(5'-phosphoribosylamino)uracil <=> 5-Amino-6-(5'-phospho-D-ribitylamino)uracil. 5-Amino-6-(5'-phospho-D-ribitylamino)uracil + NADP+ <=> 5-Amino-6-(5'-phosphoribosylamino)uracil + NADPH + H+ (R03458, EC 1.1.1.193). Catalysed by diaminohydroxyphosphoribosylaminopyrimidine deaminase / 5-amino-6-(5-phosphoribosylamino)uracil reductase: ribD.
4. 5-Amino-6-(5'-phospho-D-ribitylamino)uracil <=> 5-Amino-6-(1-D-ribitylamino)uracil. Reaction R07280. No gene is listed for this step.
5. New starting compound: D-Ribulose 5-phosphate <=> L-3,4-Dihydroxybutan-2-one 4-phosphate. D-Ribulose 5-phosphate <=> L-3,4-Dihydroxybutan-2-one 4-phosphate + Formate (R07281, EC 4.1.99.12). Catalysed by 3,4-dihydroxy 2-butanone 4-phosphate synthase / GTP cyclohydrolase II: ribA.
6. 5-Amino-6-(1-D-ribitylamino)uracil + L-3,4-Dihydroxybutan-2-one 4-phosphate <=> 6,7-Dimethyl-8-(D-ribityl)lumazine. 5-Amino-6-(1-D-ribitylamino)uracil + L-3,4-Dihydroxybutan-2-one 4-phosphate <=> 6,7-Dimethyl-8-(D-ribityl)lumazine + 2 H2O + Orthophosphate (R04457, EC 2.5.1.78). Catalysed by 6,7-dimethyl-8-ribityllumazine synthase: G127AT_03685.
7. 6,7-Dimethyl-8-(D-ribityl)lumazine <=> Riboflavin. 2 6,7-Dimethyl-8-(D-ribityl)lumazine <=> Riboflavin + 5-Amino-6-(1-D-ribitylamino)uracil (R00066, EC 2.5.1.9). Catalysed by riboflavin synthase: G127AT_03675.
8. Riboflavin <=> FMN. ATP + Riboflavin <=> ADP + FMN (R00549, EC 2.7.1.26). Catalysed by riboflavin kinase / FMN adenylyltransferase: G127AT_02355.
9. FMN <=> FAD. ATP + FMN <=> Diphosphate + FAD (R00161, EC 2.7.7.2). Catalysed by riboflavin kinase / FMN adenylyltransferase: G127AT_02355.

Lysine biosynthesis, DAP aminotransferase pathway, aspartate => lysine (module M00527, partly present):
1. L-Aspartate <=> 4-Phospho-L-aspartate. Reaction R00480 (G127AT_11280), as in step 1 of module M00018.
2. 4-Phospho-L-aspartate <=> L-Aspartate 4-semialdehyde. Reaction R02291 (G127AT_11285), as in step 2 of module M00018.
3. L-Aspartate 4-semialdehyde <=> (2S,4S)-4-Hydroxy-2,3,4,5-tetrahydrodipicolinate. L-Aspartate 4-semialdehyde + Pyruvate <=> (2S,4S)-4-Hydroxy-2,3,4,5-tetrahydrodipicolinate + H2O (R10147, EC 4.3.3.7). Catalysed by 4-hydroxy-tetrahydrodipicolinate synthase: dapA (G127AT_01955).
4. (2S,4S)-4-Hydroxy-2,3,4,5-tetrahydrodipicolinate <=> 2,3,4,5-Tetrahydrodipicolinate. 2,3,4,5-Tetrahydrodipicolinate + NAD+ + H2O <=> (2S,4S)-4-Hydroxy-2,3,4,5-tetrahydrodipicolinate + NADH + H+ (R04198, EC 1.17.1.8). Catalysed by 4-hydroxy-tetrahydrodipicolinate reductase: G127AT_01995. Alternatively: 2,3,4,5-Tetrahydrodipicolinate + NADP+ + H2O <=> (2S,4S)-4-Hydroxy-2,3,4,5-tetrahydrodipicolinate + NADPH + H+ (R04199, EC 1.17.1.8). Catalysed by 4-hydroxy-tetrahydrodipicolinate reductase: G127AT_01995.
5. 2,3,4,5-Tetrahydrodipicolinate <=> LL-2,6-Diaminoheptanedioate. Reaction R07613. No gene is listed for this step.
6. LL-2,6-Diaminoheptanedioate <=> meso-2,6-Diaminoheptanedioate (R02735, EC 5.1.1.7). Catalysed by diaminopimelate epimerase: G127AT_01885.
7. meso-2,6-Diaminoheptanedioate <=> L-Lysine. meso-2,6-Diaminoheptanedioate <=> L-Lysine + CO2 (R00451, EC 4.1.1.20). Catalysed by diaminopimelate decarboxylase: lysA (G127AT_02740).

Menaquinone biosynthesis, chorismate (+ polyprenyl-PP) => menaquinol (module M00116, partly present):
1. Chorismate <=> Isochorismate (R01717, EC 5.4.4.2). Catalysed by menaquinone-specific isochorismate synthase: G127AT_09790.
2. Isochorismate <=> 2-Succinyl-5-enolpyruvyl-6-hydroxy-3-cyclohexene-1-carboxylate. Isochorismate + 2-Oxoglutarate <=> 2-Succinyl-5-enolpyruvyl-6-hydroxy-3-cyclohexene-1-carboxylate + CO2 (R08165, EC 2.2.1.9). Catalysed by 2-succinyl-5-enolpyruvyl-6-hydroxy-3-cyclohexene-1-carboxylate synthase: menD (G127AT_09780).
3. 2-Succinyl-5-enolpyruvyl-6-hydroxy-3-cyclohexene-1-carboxylate <=> (1R,6R)-6-Hydroxy-2-succinylcyclohexa-2,4-diene-1-carboxylate. Reaction R08166. No gene is listed for this step.
4. (1R,6R)-6-Hydroxy-2-succinylcyclohexa-2,4-diene-1-carboxylate <=> 2-Succinylbenzoate. 2-Succinylbenzoate + H2O <=> (1R,6R)-6-Hydroxy-2-succinylcyclohexa-2,4-diene-1-carboxylate (R04031, EC 4.2.1.113). Catalysed by o-succinylbenzoate synthase: menC (G127AT_06895), G127AT_09730.
5. 2-Succinylbenzoate <=> 2-Succinylbenzoyl-CoA. ATP + 2-Succinylbenzoate + CoA <=> AMP + Diphosphate + 2-Succinylbenzoyl-CoA (R04030, EC 6.2.1.26). Catalysed by o-succinylbenzoate---CoA ligase: G127AT_09755.
6. 2-Succinylbenzoyl-CoA <=> 1,4-Dihydroxy-2-naphthoyl-CoA. 2-Succinylbenzoyl-CoA <=> 1,4-Dihydroxy-2-naphthoyl-CoA + H2O (R07263, EC 4.1.3.36). Catalysed by naphthoate synthase: G127AT_09750.
7. 1,4-Dihydroxy-2-naphthoyl-CoA <=> 1,4-Dihydroxy-2-naphthoate. Reaction R07262. No gene is listed for this step.
8. 1,4-Dihydroxy-2-naphthoate + all-trans-Polyprenyl diphosphate <=> Demethylmenaquinol. all-trans-Polyprenyl diphosphate + 1,4-Dihydroxy-2-naphthoate <=> Demethylmenaquinol + Diphosphate + CO2 (R10757, EC 2.5.1.74). Catalysed by 1,4-dihydroxy-2-naphthoate polyprenyltransferase: G127AT_09765.
9. Demethylmenaquinol <=> Menaquinol. Demethylmenaquinol + S-Adenosyl-L-methionine <=> Menaquinol + S-Adenosyl-L-homocysteine (R09736, EC 2.1.1.163). Catalysed by demethylmenaquinone methyltransferase / 2-methoxy-6-polyprenyl-1,4-benzoquinol methylase: G127AT_09795.

Shikimate pathway, phosphoenolpyruvate + erythrose-4P => chorismate (module M00022, partly present):
1. Phosphoenolpyruvate + D-Erythrose 4-phosphate <=> 2-Dehydro-3-deoxy-D-arabino-heptonate 7-phosphate. Phosphoenolpyruvate + D-Erythrose 4-phosphate + H2O <=> 2-Dehydro-3-deoxy-D-arabino-heptonate 7-phosphate + Orthophosphate (R01826, EC 2.5.1.54). Catalysed by 3-deoxy-7-phosphoheptulonate synthase: G127AT_01250.
2. 2-Dehydro-3-deoxy-D-arabino-heptonate 7-phosphate <=> 3-Dehydroquinate. 2-Dehydro-3-deoxy-D-arabino-heptonate 7-phosphate <=> 3-Dehydroquinate + Orthophosphate (R03083, EC 4.2.3.4). Catalysed by 3-dehydroquinate synthase: G127AT_15385.
3. 3-Dehydroquinate <=> 3-Dehydroshikimate. 3-Dehydroquinate <=> 3-Dehydroshikimate + H2O (R03084, EC 4.2.1.10). Catalysed by 3-dehydroquinate dehydratase II: aroQ (G127AT_09230), G127AT_15390.
4. 3-Dehydroshikimate <=> Shikimate. Reaction R02413. No gene is listed for this step.
5. Shikimate <=> Shikimate 3-phosphate. ATP + Shikimate <=> ADP + Shikimate 3-phosphate (R02412, EC 2.7.1.71). Catalysed by shikimate kinase: G127AT_15380.
6. Shikimate 3-phosphate <=> 5-O-(1-Carboxyvinyl)-3-phosphoshikimate. Phosphoenolpyruvate + Shikimate 3-phosphate <=> Orthophosphate + 5-O-(1-Carboxyvinyl)-3-phosphoshikimate (R03460, EC 2.5.1.19). Catalysed by 3-phosphoshikimate 1-carboxyvinyltransferase: aroA (G127AT_03010).
7. 5-O-(1-Carboxyvinyl)-3-phosphoshikimate <=> Chorismate. 5-O-(1-Carboxyvinyl)-3-phosphoshikimate <=> Chorismate + Orthophosphate (R01714, EC 4.2.3.5). Catalysed by chorismate synthase: aroC (G127AT_15375).

Tryptophan biosynthesis, chorismate => tryptophan (module M00023, partly present):
1. Chorismate <=> Anthranilate. Chorismate + Ammonia <=> Anthranilate + Pyruvate + H2O (R00985, EC 4.1.3.27). Catalysed by anthranilate synthase component I: G127AT_15520. Alternatively: Chorismate + L-Glutamine <=> Anthranilate + Pyruvate + L-Glutamate (R00986, EC 4.1.3.27). Catalysed by anthranilate synthase component I: G127AT_15520.
2. Anthranilate <=> N-(5-Phospho-D-ribosyl)anthranilate. N-(5-Phospho-D-ribosyl)anthranilate + Diphosphate <=> Anthranilate + 5-Phospho-alpha-D-ribose 1-diphosphate (R01073, EC 2.4.2.18). Catalysed by anthranilate phosphoribosyltransferase: trpD (G127AT_00505).
3. N-(5-Phospho-D-ribosyl)anthranilate <=> 1-(2-Carboxyphenylamino)-1-deoxy-D-ribulose 5-phosphate (R03509, EC 5.3.1.24). Catalysed by phosphoribosyl isomerase A: priA.
4. 1-(2-Carboxyphenylamino)-1-deoxy-D-ribulose 5-phosphate <=> Indoleglycerol phosphate. 1-(2-Carboxyphenylamino)-1-deoxy-D-ribulose 5-phosphate <=> Indoleglycerol phosphate + CO2 + H2O (R03508, EC 4.1.1.48). Catalysed by indole-3-glycerol phosphate synthase: trpC (G127AT_15535).
5. Indoleglycerol phosphate <=> L-Tryptophan. L-Serine + Indoleglycerol phosphate <=> L-Tryptophan + D-Glyceraldehyde 3-phosphate + H2O (R02722, EC 4.2.1.20). Catalysed by tryptophan synthase alpha chain: G127AT_15545; tryptophan synthase beta chain: trpB (G127AT_15540).

C5 isoprenoid biosynthesis, non-mevalonate pathway (module M00096, partly present):
1. D-Glyceraldehyde 3-phosphate + Pyruvate <=> 1-Deoxy-D-xylulose 5-phosphate. Pyruvate + D-Glyceraldehyde 3-phosphate <=> 1-Deoxy-D-xylulose 5-phosphate + CO2 (R05636, EC 2.2.1.7). Catalysed by 1-deoxy-D-xylulose-5-phosphate synthase: G127AT_15170.
2. 1-Deoxy-D-xylulose 5-phosphate <=> 2-C-Methyl-D-erythritol 4-phosphate. 2-C-Methyl-D-erythritol 4-phosphate + NADP+ <=> 1-Deoxy-D-xylulose 5-phosphate + NADPH + H+ (R05688, EC 1.1.1.267). Catalysed by 1-deoxy-D-xylulose-5-phosphate reductoisomerase: G127AT_02520.
3. 2-C-Methyl-D-erythritol 4-phosphate <=> 4-(Cytidine 5'-diphospho)-2-C-methyl-D-erythritol. Reaction R05633. No gene is listed for this step.
4. 4-(Cytidine 5'-diphospho)-2-C-methyl-D-erythritol <=> 2-Phospho-4-(cytidine 5'-diphospho)-2-C-methyl-D-erythritol. 4-(Cytidine 5'-diphospho)-2-C-methyl-D-erythritol + ATP <=> 2-Phospho-4-(cytidine 5'-diphospho)-2-C-methyl-D-erythritol + ADP (R05634, EC 2.7.1.148). Catalysed by 4-diphosphocytidyl-2-C-methyl-D-erythritol kinase: G127AT_12615.
5. 2-Phospho-4-(cytidine 5'-diphospho)-2-C-methyl-D-erythritol <=> 2-C-Methyl-D-erythritol 2,4-cyclodiphosphate. Reaction R05637. No gene is listed for this step.
6. 2-C-Methyl-D-erythritol 2,4-cyclodiphosphate <=> 1-Hydroxy-2-methyl-2-butenyl 4-diphosphate. 2-C-Methyl-D-erythritol 2,4-cyclodiphosphate + 2 Reduced ferredoxin <=> 1-Hydroxy-2-methyl-2-butenyl 4-diphosphate + H2O + 2 Oxidized ferredoxin (R08689, EC 1.17.7.1). Catalysed by (E)-4-hydroxy-3-methylbut-2-enyl-diphosphate synthase: ispG (G127AT_02420). Alternatively: 1-Hydroxy-2-methyl-2-butenyl 4-diphosphate + H2O + Oxidized flavodoxin <=> 2-C-Methyl-D-erythritol 2,4-cyclodiphosphate + Reduced flavodoxin (R10859, EC 1.17.7.3). Catalysed by (E)-4-hydroxy-3-methylbut-2-enyl-diphosphate synthase: ispG.
7. 1-Hydroxy-2-methyl-2-butenyl 4-diphosphate <=> Isopentenyl diphosphate. 1-Hydroxy-2-methyl-2-butenyl 4-diphosphate + 2 Reduced ferredoxin + 2 H+ <=> Isopentenyl diphosphate + 2 Oxidized ferredoxin + H2O (R05884, EC 1.17.7.4). Catalysed by 4-hydroxy-3-methylbut-2-en-1-yl diphosphate reductase: G127AT_12945.
8. Isopentenyl diphosphate <=> Dimethylallyl diphosphate. Reaction R01123. No gene is listed for this step.

Pantothenate biosynthesis, valine/L-aspartate => pantothenate (module M00119, partly present):
1. L-Valine <=> 3-Methyl-2-oxobutanoic acid. Reaction R01214 (G127AT_13960), as in step 5 of module M00019.
2. 3-Methyl-2-oxobutanoic acid <=> 2-Dehydropantoate. 5,10-Methylenetetrahydrofolate + 3-Methyl-2-oxobutanoic acid + H2O <=> Tetrahydrofolate + 2-Dehydropantoate (R01226, EC 2.1.2.11). Catalysed by 3-methyl-2-oxobutanoate hydroxymethyltransferase: panB (G127AT_00650).
3. 2-Dehydropantoate <=> (R)-Pantoate. (R)-Pantoate + NADP+ <=> 2-Dehydropantoate + NADPH + H+ (R02472, EC 1.1.1.169). Catalysed by 2-dehydropantoate 2-reductase: G127AT_02375.
4. New starting compound: L-Aspartate <=> beta-Alanine. L-Aspartate <=> beta-Alanine + CO2 (R00489, EC 4.1.1.15). Catalysed by glutamate decarboxylase: G127AT_08100.
5. (R)-Pantoate + beta-Alanine <=> Pantothenate. ATP + (R)-Pantoate + beta-Alanine <=> AMP + Diphosphate + Pantothenate (R02473, EC 6.3.2.1). Catalysed by pantoate--beta-alanine ligase: G127AT_04940.

Phenylalanine biosynthesis, chorismate => phenylpyruvate => phenylalanine (module M00024, partly present):
1. Chorismate <=> Prephenate (R01715, EC 5.4.99.5). Catalysed by chorismate mutase: G127AT_06455.
2. Prephenate <=> Phenylpyruvate. Prephenate <=> Phenylpyruvate + H2O + CO2 (R01373, EC 4.2.1.51). Catalysed by prephenate dehydratase: pheA (G127AT_09360).
3. Phenylpyruvate <=> L-Phenylalanine. L-Phenylalanine + 2-Oxoglutarate <=> Phenylpyruvate + L-Glutamate (R00694, EC 2.6.1.1, 2.6.1.9). Catalysed by aspartate aminotransferase: G127AT_10160; histidinol-phosphate aminotransferase: G127AT_01845, G127AT_07925.

C10-C20 isoprenoid biosynthesis, bacteria (module M00364, partly present):
1. Dimethylallyl diphosphate + Isopentenyl diphosphate <=> Geranyl diphosphate. Dimethylallyl diphosphate + Isopentenyl diphosphate <=> Diphosphate + Geranyl diphosphate (R01658, EC 2.5.1.1). Catalysed by geranylgeranyl diphosphate synthase, type I: G127AT_01230.
2. Geranyl diphosphate + Isopentenyl diphosphate <=> trans,trans-Farnesyl diphosphate. Geranyl diphosphate + Isopentenyl diphosphate <=> Diphosphate + trans,trans-Farnesyl diphosphate (R02003, EC 2.5.1.10). Catalysed by geranylgeranyl diphosphate synthase, type I: G127AT_01230.
3. trans,trans-Farnesyl diphosphate + Isopentenyl diphosphate <=> Geranylgeranyl diphosphate. trans,trans-Farnesyl diphosphate + Isopentenyl diphosphate <=> Diphosphate + Geranylgeranyl diphosphate (R02061, EC 2.5.1.29). Catalysed by geranylgeranyl diphosphate synthase, type I: G127AT_01230.

dTDP-L-Rha biosynthesis, Glc-1P => dTDP-L-Rha (module M00793, partly present):
1. D-Glucose 1-phosphate <=> dTDP-glucose. dTTP + D-Glucose 1-phosphate <=> Diphosphate + dTDP-glucose (R02328, EC 2.7.7.24). Catalysed by glucose-1-phosphate thymidylyltransferase: rfbA (G127AT_03380).
2. dTDP-glucose <=> dTDP-4-oxo-6-deoxy-D-glucose. dTDP-glucose <=> dTDP-4-oxo-6-deoxy-D-glucose + H2O (R06513, EC 4.2.1.46). Catalysed by dTDP-glucose 4,6-dehydratase: rfbB (G127AT_03390).
3. dTDP-4-oxo-6-deoxy-D-glucose <=> dTDP-4-dehydro-beta-L-rhamnose. Reaction R06514. No gene is listed for this step.
4. dTDP-4-dehydro-beta-L-rhamnose <=> dTDP-L-rhamnose. dTDP-L-rhamnose + NADP+ <=> dTDP-4-dehydro-beta-L-rhamnose + NADPH + H+ (R02777, EC 1.1.1.133). Catalysed by dTDP-4-dehydrorhamnose reductase: rfbD (G127AT_03395).

Further reactions:
* OPC8-CoA <=> trans-2-Enoyl-OPC8-CoA. OPC8-CoA + FAD <=> trans-2-Enoyl-OPC8-CoA + FADH2 (R07888, EC 1.3.3.6). Catalysed by acyl-CoA oxidase: G127AT_05115.
* 3-Oxo-OPC8-CoA <=> OPC6-CoA. OPC6-CoA + Acetyl-CoA <=> CoA + 3-Oxo-OPC8-CoA (R07891, EC 2.3.1.16). Catalysed by acetyl-CoA acyltransferase: G127AT_03750, G127AT_15180.
* OPC6-CoA <=> trans-2-Enoyl-OPC6-CoA. OPC6-CoA + FAD <=> trans-2-Enoyl-OPC6-CoA + FADH2 (R07892, EC 1.3.3.6). Catalysed by acyl-CoA oxidase: G127AT_05115.
* 3-Oxo-OPC6-CoA <=> OPC4-CoA. OPC4-CoA + Acetyl-CoA <=> CoA + 3-Oxo-OPC6-CoA (R07895, EC 2.3.1.16). Catalysed by acetyl-CoA acyltransferase: G127AT_03750, G127AT_15180.
* OPC4-CoA <=> trans-2-Enoyl-OPC4-CoA. OPC4-CoA + FAD <=> trans-2-Enoyl-OPC4-CoA + FADH2 (R07896, EC 1.3.3.6). Catalysed by acyl-CoA oxidase: G127AT_05115.
* 3-Oxo-OPC4-CoA <=> (+)-7-Isojasmonic acid CoA. (+)-7-Isojasmonic acid CoA + Acetyl-CoA <=> CoA + 3-Oxo-OPC4-CoA (R07899, EC 2.3.1.16). Catalysed by acetyl-CoA acyltransferase: G127AT_03750, G127AT_15180.
* Acetyl-CoA <=> Acetoacetyl-CoA. 2 Acetyl-CoA <=> CoA + Acetoacetyl-CoA (R00238, EC 2.3.1.16, 2.3.1.9). Catalysed by acetyl-CoA C-acetyltransferase: G127AT_02490, G127AT_07410, G127AT_10740; acetyl-CoA acyltransferase: G127AT_03750, G127AT_15180.
* 5-Methylphenazine-1-carboxylate <=> Pyocyanine. 5-Methylphenazine-1-carboxylate + NADH + Oxygen <=> Pyocyanine + NAD+ + CO2 + H2O (R11346, EC 1.14.13.218). Catalysed by 5-methylphenazine-1-carboxylate 1-monooxygenase: G127AT_14310.
* Glycolate + Oxygen <=> Glyoxylate + Hydrogen peroxide (R00475, EC 1.1.3.15). Catalysed by glycolate dehydrogenase FAD-linked subunit: G127AT_02215.
* Hydrogen peroxide <=> Oxygen. 2 Hydrogen peroxide <=> Oxygen + 2 H2O (R00009, EC 1.11.1.6). Catalysed by catalase: G127AT_06370.
* Glyoxylate + L-Glutamate <=> 2-Oxoglutarate + Glycine. Glycine + 2-Oxoglutarate <=> Glyoxylate + L-Glutamate (R00372, EC 2.6.1.-). Catalysed by 2-aminoadipate transaminase: G127AT_07820.
* Glycine <=> L-Serine. 5,10-Methylenetetrahydrofolate + Glycine + H2O <=> Tetrahydrofolate + L-Serine (R00945, EC 2.1.2.1). Catalysed by glycine hydroxymethyltransferase: G127AT_11595.
* Glycine <=> Ammonia. Glycine + Tetrahydrofolate + NAD+ <=> 5,10-Methylenetetrahydrofolate + Ammonia + CO2 + NADH + H+ (R01221, EC 1.4.1.27). Catalysed by glycine cleavage system P protein (glycine dehydrogenase): gcvP (G127AT_13300); dihydrolipoyl dehydrogenase: lpdA (G127AT_00610), lpdA (G127AT_06475); glycine cleavage system T protein (aminomethyltransferase): gcvT (G127AT_13290); glycine cleavage system H protein: gcvH (G127AT_13295).
* 2-Methoxy-6-all-trans-polyprenyl-1,4-benzoquinol <=> 5-Methoxy-2-methyl-3-(all-trans-polyprenyl)benzene-1,4-diol. S-Adenosyl-L-methionine + 2-Methoxy-6-all-trans-polyprenyl-1,4-benzoquinol <=> S-Adenosyl-L-homocysteine + 5-Methoxy-2-methyl-3-(all-trans-polyprenyl)benzene-1,4-diol (R09737, EC 2.1.1.201). Catalysed by demethylmenaquinone methyltransferase / 2-methoxy-6-polyprenyl-1,4-benzoquinol methylase: G127AT_09795.
* D-Fructose 6-phosphate <=> D-Mannose 6-phosphate. D-Mannose 6-phosphate <=> D-Fructose 6-phosphate (R00772, EC 5.3.1.8). Catalysed by mannose-6-phosphate isomerase: manA (G127AT_03205).
* D-Mannose 6-phosphate <=> D-Mannose 1-phosphate (R01818, EC 5.4.2.8). Catalysed by phosphomannomutase: G127AT_03155, G127AT_03530.
* D-Mannose 1-phosphate <=> GDP-mannose. GTP + D-Mannose 1-phosphate <=> Diphosphate + GDP-mannose (R00885, EC 2.7.7.13). Catalysed by mannose-1-phosphate guanylyltransferase: G127AT_03580.
* Uroporphyrinogen III <=> Precorrin 2. 2 S-Adenosyl-L-methionine + Uroporphyrinogen III <=> 2 S-Adenosyl-L-homocysteine + Precorrin 2 (R03194, EC 2.1.1.107). Catalysed by uroporphyrin-III C-methyltransferase: cobA (G127AT_14630).
* Anthraniloyl-CoA <=> 2-Methylquinolin-4-ol. Anthraniloyl-CoA + 2 Malonyl-CoA <=> 2-Methylquinolin-4-ol + 3 CO2 + 3 CoA (R12049, EC 2.3.1.-). Catalysed by acyl carrier protein: G127AT_00720.
* Indoleglycerol phosphate <=> Indole. Indoleglycerol phosphate <=> Indole + D-Glyceraldehyde 3-phosphate (R02340, EC 4.2.1.20). Catalysed by tryptophan synthase alpha chain: G127AT_15545; tryptophan synthase beta chain: trpB.
* L-Methionine <=> S-Adenosyl-L-methionine. Orthophosphate + Diphosphate + S-Adenosyl-L-methionine <=> ATP + L-Methionine + H2O (R00177, EC 2.5.1.6). Catalysed by S-adenosylmethionine synthetase: G127AT_15480.
* dTDP-3-methyl-4-oxo-2,6-dideoxy-D-glucose <=> dTDP-3-methyl-4-oxo-2,6-dideoxy-L-allose (R08934, EC 5.1.3.-). Catalysed by 5-epimerase: G127AT_03385.
* dTDP-4-oxo-2,6-dideoxy-D-allose <=> dTDP-4-oxo-2,6-dideoxy-L-mannose (R06433, EC 5.1.3.-). Catalysed by 5-epimerase: G127AT_03385.
* dTDP-3-N,N-dimethylamino-2,3,6-trideoxy-4-keto-D-glucose <=> dTDP-3-N,N-dimethylamino-4-oxo-2,3,6-trideoxy-L-allose (R11046, EC 5.1.3.-). Catalysed by 5-epimerase: G127AT_03385.
* (S)-beta-Tyrosyl-[pcp] <=> (S)-3-Chloro-beta-tyrosyl-[pcp]. (S)-beta-Tyrosyl-[pcp] + FADH2 + Cl- + Oxygen + H+ <=> (S)-3-Chloro-beta-tyrosyl-[pcp] + FAD + 2 H2O (R11368, EC 1.14.19.-). Catalysed by flavin reductase: G127AT_14115.
* (R)-2-Aza-beta-tyrosyl-[pcp] <=> (R)-2-Aza-3-chloro-beta-tyrosyl-[pcp]. (R)-2-Aza-beta-tyrosyl-[pcp] + FADH2 + Cl- + Oxygen + H+ <=> (R)-2-Aza-3-chloro-beta-tyrosyl-[pcp] + FAD + 2 H2O (R11393, EC 1.14.19.-). Catalysed by flavin reductase: G127AT_14115.
* L-Arogenate <=> L-Phenylalanine. L-Arogenate <=> L-Phenylalanine + H2O + CO2 (R00691, EC 4.2.1.51). Catalysed by prephenate dehydratase: pheA.
* 3-Dehydroshikimate <=> 3,4-Dihydroxybenzoate. 3-Dehydroshikimate <=> 3,4-Dihydroxybenzoate + H2O (R01627, EC 4.2.1.118). Catalysed by 3-dehydroshikimate dehydratase: G127AT_09225.
* trans,trans-Farnesyl diphosphate <=> di-trans,poly-cis-Undecaprenyl diphosphate. trans,trans-Farnesyl diphosphate + 8 Isopentenyl diphosphate <=> di-trans,poly-cis-Undecaprenyl diphosphate + 8 Diphosphate (R06447, EC 2.5.1.31). Catalysed by undecaprenyl diphosphate synthase: G127AT_00890.
* Acyl-carrier protein + Malonyl-CoA <=> Malonyl-[acyl-carrier protein]. Malonyl-CoA + Acyl-carrier protein <=> CoA + Malonyl-[acyl-carrier protein] (R01626, EC 2.3.1.39). Catalysed by [acyl-carrier-protein] S-malonyltransferase: G127AT_00710.
* Acetyl-CoA <=> Malonyl-CoA. ATP + Acetyl-CoA + HCO3- <=> ADP + Orthophosphate + Malonyl-CoA (R00742, EC 6.4.1.2). Catalysed by acetyl-CoA/propionyl-CoA/long-chain acyl-CoA carboxylase, biotin carboxylase, biotin carboxyl carrier protein: G127AT_03515, G127AT_13950.
* Acetaldehyde <=> Acetate. Acetaldehyde + NAD+ + H2O <=> Acetate + NADH + H+ (R00710, EC 1.2.1.3). Catalysed by aldehyde dehydrogenase (NAD+): G127AT_02330.
* Acetate <=> Acetyl-CoA. ATP + Acetate + CoA <=> AMP + Diphosphate + Acetyl-CoA (R00235, EC 6.2.1.1). Catalysed by acetyl-CoA synthetase: acs (G127AT_04140).
* Propanoyl-CoA + Acetyl-CoA <=> 2-Methylacetoacetyl-CoA. Propanoyl-CoA + Acetyl-CoA <=> CoA + 2-Methylacetoacetyl-CoA (R00927, EC 2.3.1.16). Catalysed by acetyl-CoA acyltransferase: G127AT_03750, G127AT_15180.
* cis-beta-D-Glucosyl-2-hydroxycinnamate <=> cis-2-Hydroxycinnamate. cis-beta-D-Glucosyl-2-hydroxycinnamate + H2O <=> cis-2-Hydroxycinnamate + D-Glucose (R04998, EC 3.2.1.21). Catalysed by beta-glucosidase: G127AT_09325, G127AT_14580.
* Acetaldehyde <=> Acetate. Acetaldehyde + NADP+ + H2O <=> Acetate + NADPH + H+ (R00711, EC 1.2.1.-). Catalysed by aldehyde dehydrogenase: G127AT_02100.
* Malonyl-CoA <=> Dodecanoyl-[acyl-carrier protein]. Malonyl-CoA + Acetyl-CoA <=> Dodecanoyl-[acyl-carrier protein] (R11671). Catalysed by 3-oxoacyl-[acyl-carrier protein] reductase: G127AT_00165, G127AT_05375, G127AT_05510, G127AT_07480; [acyl-carrier-protein] S-malonyltransferase: G127AT_00710.
* L-Aspartate <=> Oxaloacetate. L-Aspartate + 2-Oxoglutarate <=> Oxaloacetate + L-Glutamate (R00355, EC 2.6.1.1). Catalysed by aspartate aminotransferase: G127AT_10160.
* Phosphoenolpyruvate + Glycerone <=> Pyruvate + Glycerone phosphate (R01012, EC 2.7.1.121). Catalysed by phosphoenolpyruvate---glycerone phosphotransferase subunit DhaK: dhaK (G127AT_00490), G127AT_05490.
* Pyruvate <=> Phosphoenolpyruvate. ATP + Pyruvate <=> ADP + Phosphoenolpyruvate (R00200, EC 2.7.1.40). Catalysed by pyruvate kinase: pyk (G127AT_15565).
